Organism: Saccharomyces cerevisiae S288C
Source: YMDB

## Reactions of these enzymes among the pathway's metabolites
1. PA(14:1(11Z)/16:1(11Z)) + Hydrogen Ion + Cytidine triphosphate => Pyrophosphate + CDP-DG(14:1(11Z)/16:1(11Z)); enzyme: Phosphatidate cytidylyltransferase (CDS1), Phosphatidate cytidylyltransferase, mitochondrial (TAM41)
2. CDP-DG(14:1(11Z)/16:1(11Z)) + Glycerol 3-phosphate => PGP(14:1(11Z)/16:1(11Z)) + Hydrogen Ion + Cytidine monophosphate; enzyme: CDP-diacylglycerol--glycerol-3-phosphate 3-phosphatidyltransferase (PGS1)
3. PGP(14:1(11Z)/16:1(11Z)) + Water => Phosphate + PG(14:1(11Z)/16:1(11Z)); enzyme: Phosphatidylglycerophosphatase GEP4, mitochondrial (GEP4)
4. PG(14:1(11Z)/16:1(11Z)) + CDP-DG(16:1(11Z)/18:1(9Z)) => Cytidine monophosphate + Hydrogen Ion + CL(14:1(11Z)/16:1(11Z)/16:1(11Z)/18:1(9Z)); enzyme: Cardiolipin synthase (CRD1)
5. CL(14:1(11Z)/16:1(11Z)/16:1(11Z)/18:1(9Z)) => 1-MLCL(0:0/16:0/16:0/16:0); enzyme: Cld1p (N1P9W4)
6. 2-MLCL(16:0/16:0/16:0/0:0) => CL(14:1(11Z)/16:1(11Z)/16:1(11Z)/18:1(9Z)); enzyme: Taz1p (N1NWI7)

## Proteins
Probable 1-acyl-sn-glycerol-3-phosphate acyltransferase (SLC1, YDL052C, P33333); Glycerol-3-phosphate O-acyltransferase 1 (GPT1, YBL011W, P32784); Glycerol-3-phosphate O-acyltransferase 2 (GPT2, YKR067W, P36148); Lysophospholipid acyltransferase (ALE1, YOR175C, Q08548); CDP-diacylglycerol--glycerol-3-phosphate 3-phosphatidyltransferase (PGS1, YCL004W, P25578); Phosphatidate cytidylyltransferase (CDS1, YBR029C, P38221); Cardiolipin synthase (CRD1, YDL142C, Q07560); Lipase 5 (TGL5, YOR081C, Q12043); Lipase 4 (TGL4, YKR089C, P36165); Phosphatidylglycerophosphatase GEP4, mitochondrial (GEP4, YHR100C, P38812); Taz1p (N1NWI7); Cld1p (N1P9W4); Mitochondrial distribution and morphology protein 35 (MDM35, YKL053C-A, O60200); Mitochondrial distribution and morphology protein 10 (MDM10, YAL010C, P18409); Maintenance of mitochondrial morphology protein 1 (MMM1, YLL006W, P41800); Mitochondrial distribution and morphology protein 34 (MDM34, YGL219C, P53083); Phosphatidate cytidylyltransferase, mitochondrial (TAM41, YGR046W, P53230); Protein UPS1, mitochondrial (UPS1, YLR193C, Q05776); Lysophosphatidic acid:oleoyl-CoA acyltransferase 1 (LOA1, YPR139C, Q06508); Mitochondrial distribution and morphology protein 12 (MDM12, YOL009C, Q92328)

## Metabolites
Coenzyme A; Glycerol 3-phosphate; Pyrophosphate; LPA(16:0/0:0); Cytidine triphosphate; Palmityl-CoA; Dihydroxyacetone phosphate; Cytidine monophosphate; NADPH; NADP; hexadec-2-enoyl-CoA; palmitoyl-CoA; hydron; water; phosphate; PA(16:0/16:1(9Z)); CL(14:1(11Z)/16:1(11Z)/16:1(11Z)/18:1(9Z)); 1-MLCL(0:0/16:0/16:0/16:0); 2-MLCL(16:0/16:0/16:0/0:0); CDP-DG(14:1(11Z)/16:1(11Z)); CDP-DG(16:1(11Z)/18:1(9Z)); PA(14:1(11Z)/16:1(11Z)); PGP(14:1(11Z)/16:1(11Z)); PG(14:1(11Z)/16:1(11Z)); Glycerone phosphate

Pathway: Cardiolipin Biosynthesis CL(14:1(11Z)/16:1(11Z)/16:1(11Z)/18:1(9Z)) (PW010067)